817.86 (emmamglass/PATHGENN): Biotin metabolism
Organism: Bacteroides fragilis
6 reactions and 8 genes.
The model file names no subsystems; reactions are grouped by the subsystem or pathway that their identifiers have in BiGG, VMH, KEGG or MetaCyc, so a group may be only a fragment of its pathway.
Identifiers like bfg:BF638R_1616 are KEGG genes, often of other species, which seem to stand in for this genome's matching genes.

reaction | equation | compartment | EC | gene rule | PMID
Pimelyl-[Acyl-Carrier Protein] Methyl Ester Hydrolase | O-[S-(6-methoxycarbonylhexanoyl)pantetheine-4'-phosphoryl]-L-serine(1-) residue + H2O ⇌ 7-Hydroxy-7-oxoheptanoyl-[acyl-carrier protein] + Methanol | cytosol | 3.1.1.85 | bfg:BF638R_1616 | -
Biotin:CoA ligase (AMP-forming) | BIOT + ATP → Biotinyl-5-AMP + PPi | cytosol | 6.2.1.11, 6.3.4.10, 6.3.4.11 | bfs:BF9343_0601 | -
Biotinyl-5'-AMP:apo-[carboxylase] ligase (AMP-forming) | Apo-[carboxylase] + Biotinyl-5-AMP ⇌ Holo-[carboxylase] + AMP + 2 H+ | cytosol | 6.3.4.10, 6.3.4.11, 6.3.4.15 | bfs:BF9343_0601 | -
6-Carboxyhexanoyl-Coa:L-Alanine C-Carboxyhexanoyltransferase (Decarboxylating) | Pimeloyl-CoA + L-Alanine + H+ ⇌ 8-Amino-7-oxononanoate + CoA + CO2 | cytosol | 2.3.1.47 | bfs:BF9343_2380 or bfb:VU15_06760 | -
7,8-diaminonanoate transaminase | 8-Amino-7-oxononanoate + S-Adenosyl-L-methionine ⇌ 7-8-Diaminononanoate + S-Adenosyl-4-methylthio-2-oxobutanoate | cytosol | 2.6.1.62 | bcac:CGC64_15520 or bfb:VU15_06765 | -
7,8-Diaminononanoate:carbon-dioxide cyclo-ligase | ATP + CO2 + 7-8-Diaminononanoate → Dethiobiotin + ADP + Phosphate + 3 H+ | cytosol | 6.3.3.3 | bfr:BF1600 or sgl:SG1466 | -

Genes: bfg:BF638R_1616, bcac:CGC64_15520, bfb:VU15_06765, bfr:BF1600, sgl:SG1466, bfs:BF9343_0601, bfs:BF9343_2380, bfb:VU15_06760